(4Z,7Z,10Z,13Z,16Z)-docosapentaenoate biosynthesis (6-desaturase) in an organism or community that the file does not name
Subsystem of output (mishakula-group/BioEMMA_article), a genome-scale metabolic model of an organism or community that the file does not name. It holds 46 reactions and 9 genes.

1. Succinyl-CoA:acetyl-CoA C-acyltransferase, EC 2.3.1.16
   CoA + 3-Oxoadipyl-CoA → Acetyl-CoA + Succinyl-CoA  (cytosol)
   Genes: GJPNBCKF_00898 or GJPNBCKF_00947 or GJPNBCKF_01068 or GJPNBCKF_03123 or GJPNBCKF_03967

2. acetyl-CoA:propanoyl-CoA 2-C-acetyltransferase, EC 2.3.1.16
   Acetyl-CoA + Propionyl-CoA ⇌ CoA + 2-Methylacetoacetyl-CoA  (cytosol)
   Genes: GJPNBCKF_00898 or GJPNBCKF_00947 or GJPNBCKF_01068 or GJPNBCKF_03123 or GJPNBCKF_03967

3. butanoyl-CoA:acetyl-CoA C-butanoyltransferase, EC 2.3.1.16, 2.3.1.9
   Acetyl-CoA + Butyryl-CoA ⇌ CoA + 3-Oxohexanoyl-CoA  (cytosol)
   Genes: GJPNBCKF_00898 or GJPNBCKF_00947 or GJPNBCKF_01068 or GJPNBCKF_03123 or GJPNBCKF_03967

4. Octanoyl-CoA:acetyl-CoA C-acyltransferase, EC 2.3.1.16
   Acetyl-CoA + Octanoyl-CoA ⇌ CoA + 3-Oxodecanoyl-CoA  (cytosol)
   Genes: GJPNBCKF_00898 or GJPNBCKF_00947 or GJPNBCKF_01068 or GJPNBCKF_03123 or GJPNBCKF_03967

5. myristoyl-CoA:acetylCoA C-myristoyltransferase, EC 2.3.1.16
   Acetyl-CoA + Myristoyl-CoA ⇌ CoA + 3-Oxopalmitoyl-CoA  (cytosol)
   Genes: GJPNBCKF_00898 or GJPNBCKF_00947 or GJPNBCKF_01068 or GJPNBCKF_03123 or GJPNBCKF_03967

6. Decanoyl-CoA:acetyl-CoA C-acyltransferase, EC 2.3.1.16
   Acetyl-CoA + Decanoyl-CoA ⇌ CoA + 3-Oxododecanoyl-CoA  (cytosol)
   Genes: GJPNBCKF_00898 or GJPNBCKF_00947 or GJPNBCKF_01068 or GJPNBCKF_03123 or GJPNBCKF_03967

7. Hexanoyl-CoA:acetyl-CoA C-acyltransferase, EC 2.3.1.16
   Acetyl-CoA + Hexanoyl-CoA ⇌ CoA + 3-Oxooctanoyl-CoA  (cytosol)
   Genes: GJPNBCKF_00898 or GJPNBCKF_00947 or GJPNBCKF_01068 or GJPNBCKF_03123 or GJPNBCKF_03967

8. rxn03796, EC 2.3.1.16
   CoA + Benzoyl acetyl-CoA ⇌ H+ + Acetyl-CoA + Benzoyl-CoA  (cytosol)
   Genes: GJPNBCKF_00898 or GJPNBCKF_00947 or GJPNBCKF_01068 or GJPNBCKF_03123 or GJPNBCKF_03967

9. Acyl-CoA:acetyl-CoA C-acyltransferase, EC 2.3.1.16
   Acetyl-CoA + Acyl-CoA ⇌ CoA + 3-Oxoacyl-CoA  (cytosol)
   Genes: GJPNBCKF_00898 or GJPNBCKF_00947 or GJPNBCKF_01068 or GJPNBCKF_03123 or GJPNBCKF_03967

10. Lauroyl-CoA:acetyl-CoA C-acyltransferase, EC 2.3.1.16
   Acetyl-CoA + Lauroyl-CoA ⇌ CoA + 3-Oxotetradecanoyl-CoA  (cytosol)
   Genes: GJPNBCKF_00898 or GJPNBCKF_00947 or GJPNBCKF_01068 or GJPNBCKF_03123 or GJPNBCKF_03967

11. rxn07681, EC 2.3.1.16
   Acetyl-CoA + OPC6-CoA ⇌ CoA + 3-Oxo-OPC8-CoA  (cytosol)
   Genes: GJPNBCKF_00898 or GJPNBCKF_00947 or GJPNBCKF_01068 or GJPNBCKF_03123 or GJPNBCKF_03967

12. rxn07685, EC 2.3.1.16
   Acetyl-CoA + OPC4-CoA ⇌ CoA + 3-Oxo-OPC6-CoA  (cytosol)
   Genes: GJPNBCKF_00898 or GJPNBCKF_00947 or GJPNBCKF_01068 or GJPNBCKF_03123 or GJPNBCKF_03967

13. rxn07689, EC 2.3.1.16
   Acetyl-CoA + (+)-7-Isojasmonic acid CoA ⇌ CoA + 3-Oxo-OPC4-CoA  (cytosol)
   Genes: GJPNBCKF_00898 or GJPNBCKF_00947 or GJPNBCKF_01068 or GJPNBCKF_03123 or GJPNBCKF_03967

14. rxn07727, EC 2.3.1.16
   Acetyl-CoA + (4Z,7Z,10Z,13Z,16Z,19Z)-Docosahexaenoyl-CoA ⇌ CoA + (6Z,9Z,12Z,15Z,18Z,21Z)-3-Oxotetracosahexa-6,9,12,15,18,21-enoyl-CoA  (cytosol)
   Genes: GJPNBCKF_00898 or GJPNBCKF_00947 or GJPNBCKF_01068 or GJPNBCKF_03123 or GJPNBCKF_03967

15. rxn07743, EC 2.3.1.16
   Acetyl-CoA + (4Z,7Z,10Z,13Z,16Z)-Docosapentaenoyl-CoA ⇌ CoA + (6Z,9Z,12Z,15Z,18Z)-3-Oxotetracosapenta-6,9,12,15,18-enoyl-CoA  (cytosol)
   Genes: GJPNBCKF_00898 or GJPNBCKF_00947 or GJPNBCKF_01068 or GJPNBCKF_03123 or GJPNBCKF_03967

16. 7-methyl-3-oxo-6-octenoyl-CoA:acetyl-CoA C-acyltransferase, EC 2.3.1.16
   CoA + 7-Methyl-3-oxo-6-octenoyl-CoA ⇌ Acetyl-CoA + 5-Methylhex-4-enoyl-CoA  (cytosol)
   Genes: GJPNBCKF_00898 or GJPNBCKF_00947 or GJPNBCKF_01068 or GJPNBCKF_03123 or GJPNBCKF_03967

17. 3-methylcrotonyl-CoA:acetyl-CoA C-acyltransferase, EC 2.3.1.16
   CoA + 5-Methyl-3-oxo-4-hexenoyl-CoA ⇌ H+ + Acetyl-CoA + Dimethylacryloyl-CoA  (cytosol)
   Genes: GJPNBCKF_00898 or GJPNBCKF_00947 or GJPNBCKF_01068 or GJPNBCKF_03123 or GJPNBCKF_03967

18. 3-Hydroxyisopentyl-CoA hydro-lyase, EC 4.2.1.17
   3-Hydroxyisovaleryl-CoA ⇌ H2O + H+ + Dimethylacryloyl-CoA  (cytosol)
   Genes: (GJPNBCKF_01067 or GJPNBCKF_03124) and (GJPNBCKF_03970 or GJPNBCKF_03971)

19. 3-Hydroxypropionyl-CoA hydro-lyase, EC 4.2.1.17
   3-Hydroxypropanoyl-CoA ⇌ H2O + Acrylyl-CoA  (cytosol)
   Genes: (GJPNBCKF_01067 or GJPNBCKF_03124) and (GJPNBCKF_03970 or GJPNBCKF_03971)

20. (S)-3-Hydroxydodecanoyl-CoA hydro-lyase, EC 4.2.1.17
   (S)-3-Hydroxydodecanoyl-CoA ⇌ H2O + (2E)-Dodecenoyl-CoA  (cytosol)
   Genes: (GJPNBCKF_01067 or GJPNBCKF_03124) and (GJPNBCKF_03970 or GJPNBCKF_03971)

21. (2S,3S)-3-Hydroxy-2-methylbutanoyl-CoA hydro-liase, EC 4.2.1.17
   2-methyl-3-hydroxy-butyryl-CoA ⇌ H2O + Tiglyl-CoA  (cytosol)
   Genes: (GJPNBCKF_01067 or GJPNBCKF_03124) and (GJPNBCKF_03970 or GJPNBCKF_03971)

22. Enoyl-CoA-hydratase-1, EC 4.2.1.17
   H2O + H+ + Tiglyl-CoA ⇌ 3-Hydroxy-2-methyl-butyryl-CoA  (cytosol)
   Genes: (GJPNBCKF_01067 or GJPNBCKF_03124) and (GJPNBCKF_03970 or GJPNBCKF_03971)

23. (S)-3-Hydroxyisobutyryl-CoA hydro-lyase, EC 4.2.1.17
   H2O + Methacrylyl-CoA ⇌ (S)-3-Hydroxyisobutyryl-CoA  (cytosol)
   Genes: (GJPNBCKF_01067 or GJPNBCKF_03124) and (GJPNBCKF_03970 or GJPNBCKF_03971)

24. (S)-3-Hydroxyhexadecanoyl-CoA hydro-lyase, EC 4.2.1.17
   (S)-3-Hydroxyhexadecanoyl-CoA ⇌ H2O + (2E)-Hexadecenoyl-CoA  (cytosol)
   Genes: (GJPNBCKF_01067 or GJPNBCKF_03124) and (GJPNBCKF_03970 or GJPNBCKF_03971)

25. (S)-3-Hydroxytetradecanoyl-CoA hydro-lyase, EC 4.2.1.17
   (S)-3-Hydroxytetradecanoyl-CoA ⇌ H2O + (2E)-Tetradecenoyl-CoA  (cytosol)
   Genes: (GJPNBCKF_01067 or GJPNBCKF_03124) and (GJPNBCKF_03970 or GJPNBCKF_03971)

26. (S)-Hydroxydecanoyl-CoA hydro-lyase, EC 4.2.1.17
   (S)-Hydroxydecanoyl-CoA ⇌ H2O + (2E)-Decenoyl-CoA  (cytosol)
   Genes: (GJPNBCKF_01067 or GJPNBCKF_03124) and (GJPNBCKF_03970 or GJPNBCKF_03971)

27. (S)-Hydroxyoctanoyl-CoA hydro-lyase, EC 4.2.1.17
   (S)-Hydroxyoctanoyl-CoA ⇌ H2O + (2E)-Octenoyl-CoA  (cytosol)
   Genes: (GJPNBCKF_01067 or GJPNBCKF_03124) and (GJPNBCKF_03970 or GJPNBCKF_03971)

28. (S)-Hydroxyhexanoyl-CoA hydro-lyase, EC 4.2.1.17
   (S)-Hydroxyhexanoyl-CoA ⇌ H2O + (2E)-Hexenoyl-CoA  (cytosol)
   Genes: (GJPNBCKF_01067 or GJPNBCKF_03124) and (GJPNBCKF_03970 or GJPNBCKF_03971)

29. acetyl-CoA C-acyltransferase, putative / 3-ketoacyl-CoA thiolase, putative, EC 2.3.1.16
   CoA + 3alpha,7alpha-Dihydroxy-5beta-24-oxocholestanoyl-CoA → Propionyl-CoA + Chenodeoxyglycocholoyl-CoA  (cytosol)
   Genes: GJPNBCKF_00898 or GJPNBCKF_00947 or GJPNBCKF_01068 or GJPNBCKF_03123 or GJPNBCKF_03967

30. cis-2-Methyl-5-isopropylhexa-2,5-dienoyl-CoA hydro-lyase, EC 4.2.1.17
   H2O + cis-2-Methyl-5-isopropylhexa-2,5-dienoyl-CoA ⇌ 3-Hydroxy-2,6-dimethyl-5-methylene-heptanoyl-CoA  (cytosol)
   Genes: (GJPNBCKF_01067 or GJPNBCKF_03124) and (GJPNBCKF_03970 or GJPNBCKF_03971)

31. trans-2-Methyl-5-isopropylhexa-2,5-dienoyl-CoA hydro-lyase, EC 4.2.1.17
   H2O + trans-2-Methyl-5-isopropylhexa-2,5-dienoyl-CoA ⇌ 3-Hydroxy-2,6-dimethyl-5-methylene-heptanoyl-CoA  (cytosol)
   Genes: (GJPNBCKF_01067 or GJPNBCKF_03124) and (GJPNBCKF_03970 or GJPNBCKF_03971)

32. (3S)-3-hydroxyacyl-CoA hydro-lyase, EC 4.2.1.17
   H2O + 5-Carboxy-2-pentenoyl-CoA ⇌ H+ + (3S)-3-Hydroxyadipyl-CoA  (cytosol)
   Genes: (GJPNBCKF_01067 or GJPNBCKF_03124) and (GJPNBCKF_03970 or GJPNBCKF_03971)

33. (3S)-3-Hydroxyacyl-CoA hydro-lyase, EC 4.2.1.17
   (S)-3-Hydroxyacyl-CoA ⇌ H2O + trans-2-Enoyl-CoA  (cytosol)
   Genes: (GJPNBCKF_01067 or GJPNBCKF_03124) and (GJPNBCKF_03970 or GJPNBCKF_03971)

34. (3R)-3-Hydroxyacyl-CoA hydro-lyase, EC 4.2.1.17
   (R)-3-Hydroxyacyl-CoA ⇌ H2O + cis-2,3-Dehydroacyl-CoA  (cytosol)
   Genes: (GJPNBCKF_01067 or GJPNBCKF_03124) and (GJPNBCKF_03970 or GJPNBCKF_03971)

35. rxn07679, EC 4.2.1.17
   3-Hydroxy-OPC8-CoA ⇌ H2O + trans-2-Enoyl-OPC8-CoA  (cytosol)
   Genes: (GJPNBCKF_01067 or GJPNBCKF_03124) and (GJPNBCKF_03970 or GJPNBCKF_03971)

36. rxn07683, EC 4.2.1.17
   3-Hydroxy-OPC6-CoA ⇌ H2O + trans-2-Enoyl-OPC6-CoA  (cytosol)
   Genes: (GJPNBCKF_01067 or GJPNBCKF_03124) and (GJPNBCKF_03970 or GJPNBCKF_03971)

37. rxn07687, EC 4.2.1.17
   3-Hydroxy-OPC4-CoA ⇌ H2O + trans-2-Enoyl-OPC4-CoA  (cytosol)
   Genes: (GJPNBCKF_01067 or GJPNBCKF_03124) and (GJPNBCKF_03970 or GJPNBCKF_03971)

38. 3-hydroxy-5-methylhex-4-enoyl-CoA hydro-lyase, EC 4.2.1.17
   H2O + (2E)-5-Methylhexa-2,4-dienoyl-CoA ⇌ 3-Hydroxy-5-methylhex-4-enoyl-CoA  (cytosol)
   Genes: (GJPNBCKF_01067 or GJPNBCKF_03124) and (GJPNBCKF_03970 or GJPNBCKF_03971)

39. 3-hydroxyacyl-CoA dehydratase (3-hydroxyoctadecanoyl-CoA), EC 4.2.1.17
   (S)-3-Hydroxyoctadecanoyl-CoA ⇌ H2O + (2E)-Octadecenoyl-CoA  (cytosol)
   Genes: (GJPNBCKF_01067 or GJPNBCKF_03124) and (GJPNBCKF_03970 or GJPNBCKF_03971)

40. 3-ketoacyl-CoA thiolase, EC 2.3.1.16
   CoA + 3-Oxostearoyl-CoA → H+ + Acetyl-CoA + Palmitoyl-CoA  (cytosol)
   Genes: GJPNBCKF_00898 or GJPNBCKF_00947 or GJPNBCKF_01068 or GJPNBCKF_03123 or GJPNBCKF_03967

41. acyl-CoA oxidase (hexadecanoyl-CoA), peroxisomal, EC 1.3.3.6
   O2 + Palmitoyl-CoA → H2O2 + (2E)-Hexadecenoyl-CoA  (cytosol)

42. acyl-CoA oxidase (octadecanoyl-CoA), peroxisomal, EC 1.3.3.6
   H+ + O2 + strcoa → H2O2 + (2E)-Octadecenoyl-CoA  (cytosol)

43. acyl-CoA oxidase, EC 1.3.3.6
   O2 + Myristoyl-CoA → H2O2 + (2E)-Tetradecenoyl-CoA  (cytosol)

44. acyl-CoA oxidase (dodecanoyl-CoA), peroxisomal, EC 1.3.3.6
   O2 + Lauroyl-CoA → H2O2 + (2E)-Dodecenoyl-CoA  (cytosol)

45. acyl-CoA oxidase (decanoyl-CoA), peroxisomal, EC 1.3.3.6
   O2 + Decanoyl-CoA → H2O2 + (2E)-Decenoyl-CoA  (cytosol)

46. Enoyl-CoA hydratase, EC 4.2.1.17
   H2O + H+ + Methacrylyl-CoA ⇌ 3-Hydroxyisobutyryl-CoA  (cytosol)
   Genes: (GJPNBCKF_01067 or GJPNBCKF_03124) and (GJPNBCKF_03970 or GJPNBCKF_03971)

Genes: GJPNBCKF_00898, GJPNBCKF_00947, GJPNBCKF_01068, GJPNBCKF_03123, GJPNBCKF_03967, GJPNBCKF_01067, GJPNBCKF_03124, GJPNBCKF_03970, GJPNBCKF_03971